# Microbial metabolism in diverse environments - Candidatus Nanohalococcus occultus
KEGG pathway nocc01120
Organism: Candidatus Nanohalococcus occultus (Prokaryotes > Archaea > Nanohalarchaeota > Nanohalococcus)
The steps and any description are KEGG's general ones. This genome's genes are matched to them by orthology.
Only part of this genome's gene assignments is listed here.
Class: Pathway map

## Reactions
- Pyruvate <=> Phosphoenolpyruvate. ATP + Pyruvate + H2O <=> AMP + Phosphoenolpyruvate + Orthophosphate (R00199, EC 2.7.9.2). Catalysed by pyruvate, water dikinase: ppsA (SVXNc_0254), ppsA2 (SVXNc_0650).
- Succinate <=> Succinyl-CoA. ATP + Succinate + CoA <=> ADP + Orthophosphate + Succinyl-CoA (R00405, EC 6.2.1.5). Catalysed by succinyl-CoA synthetase alpha subunit: sucD (SVXNc_0938).
- 3-Phospho-D-glycerate <=> 3-Phospho-D-glyceroyl phosphate. ATP + 3-Phospho-D-glycerate <=> ADP + 3-Phospho-D-glyceroyl phosphate (R01512, EC 2.7.2.3). Catalysed by phosphoglycerate kinase: pgk (SVXNc_0217).
- 3-Phospho-D-glyceroyl phosphate <=> D-Glyceraldehyde 3-phosphate. D-Glyceraldehyde 3-phosphate + Orthophosphate + NAD+ <=> 3-Phospho-D-glyceroyl phosphate + NADH + H+ (R01061, EC 1.2.1.59). Catalysed by glyceraldehyde-3-phosphate dehydrogenase (NAD(P)+) (phosphorylating): gapA (SVXNc_0140).
- 3-Phospho-D-glyceroyl phosphate <=> D-Glyceraldehyde 3-phosphate. D-Glyceraldehyde 3-phosphate + Orthophosphate + NADP+ <=> 3-Phospho-D-glyceroyl phosphate + NADPH + H+ (R01063, EC 1.2.1.59). Catalysed by glyceraldehyde-3-phosphate dehydrogenase (NAD(P)+) (phosphorylating): gapA.
- D-Glyceraldehyde 3-phosphate <=> Glycerone phosphate (R01015, EC 5.3.1.1). Catalysed by triosephosphate isomerase (TIM): tpiA (SVXNc_0129).
- D-Glyceraldehyde 3-phosphate + Glycerone phosphate <=> D-Fructose 1,6-bisphosphate. D-Fructose 1,6-bisphosphate <=> Glycerone phosphate + D-Glyceraldehyde 3-phosphate (R01068, EC 4.1.2.13). Catalysed by fructose-bisphosphate aldolase, class I: SVXNc_0147.
- D-Fructose 1,6-bisphosphate <=> D-Fructose 6-phosphate. D-Fructose 1,6-bisphosphate + H2O <=> D-Fructose 6-phosphate + Orthophosphate (R00762, EC 3.1.3.11). Catalysed by fructose-1,6-bisphosphatase I: fbp (SVXNc_0148).
- D-Erythrose 4-phosphate + Glycerone phosphate <=> Sedoheptulose 1,7-bisphosphate. Sedoheptulose 1,7-bisphosphate <=> Glycerone phosphate + D-Erythrose 4-phosphate (R01829, EC 4.1.2.13). Catalysed by fructose-bisphosphate aldolase, class I: SVXNc_0147.
- Glycine <=> L-Serine. 5,10-Methylenetetrahydrofolate + Glycine + H2O <=> Tetrahydrofolate + L-Serine (R00945, EC 2.1.2.1). Catalysed by glycine hydroxymethyltransferase: glyA (SVXNc_0154).
- 2-Phospho-D-glycerate <=> Phosphoenolpyruvate. 2-Phospho-D-glycerate <=> Phosphoenolpyruvate + H2O (R00658, EC 4.2.1.11). Catalysed by enolase 1/2/3: eno (SVXNc_0290).
- D-Fructose 6-phosphate <=> alpha-D-Glucose 6-phosphate. alpha-D-Glucose 6-phosphate <=> D-Fructose 6-phosphate (R13199, EC 5.3.1.9). Catalysed by glucose-6-phosphate isomerase: pgi (SVXNc_0132).
- alpha-D-Glucose 6-phosphate <=> beta-D-Glucose 6-phosphate (R02739, EC 5.3.1.9). Catalysed by glucose-6-phosphate isomerase: pgi.
- Phenylacetic acid <=> Phenylacetyl-CoA. ATP + Phenylacetic acid + CoA <=> AMP + Diphosphate + Phenylacetyl-CoA (R02539, EC 6.2.1.30). Catalysed by phenylacetate-CoA ligase: paaK (SVXNc_0292).
- 10-Formyltetrahydrofolate <=> 5,10-Methenyltetrahydrofolate. 5,10-Methenyltetrahydrofolate + H2O <=> 10-Formyltetrahydrofolate + H+ (R01655, EC 3.5.4.9). Catalysed by methylenetetrahydrofolate dehydrogenase (NADP+) / methenyltetrahydrofolate cyclohydrolase: folD (SVXNc_1072).
- 5,10-Methenyltetrahydrofolate <=> 5,10-Methylenetetrahydrofolate. 5,10-Methylenetetrahydrofolate + NADP+ <=> 5,10-Methenyltetrahydrofolate + NADPH (R01220, EC 1.5.1.5). Catalysed by methylenetetrahydrofolate dehydrogenase (NADP+) / methenyltetrahydrofolate cyclohydrolase: folD.
- (2R)-O-Phospho-3-sulfolactate <=> (2R)-3-Sulfolactate. (2R)-O-Phospho-3-sulfolactate + H2O <=> (2R)-3-Sulfolactate + Orthophosphate (R05789, EC 3.1.3.71). Catalysed by 2-phosphosulfolactate phosphatase: comB (SVXNc_0452).
- 3'-Phosphoadenylyl sulfate <=> Sulfite. Thioredoxin + 3'-Phosphoadenylyl sulfate <=> Thioredoxin disulfide + Sulfite + Adenosine 3',5'-bisphosphate (R02021, EC 1.8.4.8). Catalysed by phosphoadenosine phosphosulfate reductase: cysH (SVXNc_1075).
- Acetate <=> Acetyl-CoA. ATP + Acetate + CoA <=> ADP + Acetyl-CoA + Orthophosphate (R00229, EC 6.2.1.13). Catalysed by acetate---CoA ligase (ADP-forming): SVXNc_0068.
- Pyruvate <=> Phosphoenolpyruvate. ATP + Pyruvate <=> ADP + Phosphoenolpyruvate (R00200, EC 2.7.1.40). Catalysed by pyruvate kinase: pykF (SVXNc_0488).
- Pyruvate <=> Acetyl-CoA. Pyruvate + CoA + NAD+ <=> Acetyl-CoA + CO2 + NADH + H+ (R00209, EC 1.2.1.104). Catalysed by pyruvate dehydrogenase E1 component subunit alpha: acoA (SVXNc_0067); pyruvate dehydrogenase E1 component subunit beta: acoB (SVXNc_0066); dihydrolipoyl dehydrogenase: lpd (SVXNc_0064); pyruvate dehydrogenase E2 component (dihydrolipoyllysine-residue acetyltransferase): aceF (SVXNc_0065).
- 2-Oxoglutarate <=> Succinyl-CoA. 2-Oxoglutarate + CoA + NAD+ <=> Succinyl-CoA + CO2 + NADH + H+ (R08549, EC 1.2.1.105). Catalysed by dihydrolipoyl dehydrogenase: lpd.
- L-Glutamate <=> L-Glutamyl-tRNA(Glu). tRNA(Glu) + L-Glutamate + ATP <=> L-Glutamyl-tRNA(Glu) + Diphosphate + AMP (R05578, EC 6.1.1.17). Catalysed by glutamyl-tRNA synthetase: glnS (SVXNc_0783).
- D-Fructose 6-phosphate <=> D-Fructose 1,6-bisphosphate. ADP + D-Fructose 6-phosphate <=> AMP + D-Fructose 1,6-bisphosphate (R05805, EC 2.7.1.146). Catalysed by ADP-dependent phosphofructokinase/glucokinase: pfk2 (SVXNc_0128).
- L-Serine <=> 5,10-Methylenetetrahydromethanopterin. L-Serine + 5,6,7,8-Tetrahydromethanopterin <=> 5,10-Methylenetetrahydromethanopterin + Glycine + H2O (R09099, EC 2.1.2.1). Catalysed by glycine hydroxymethyltransferase: glyA.
- 2-Phospho-D-glycerate <=> 3-Phospho-D-glycerate (R01518, EC 5.4.2.12). Catalysed by 2,3-bisphosphoglycerate-independent phosphoglycerate mutase: gpmI (SVXNc_1002).
- alpha-D-Glucose 6-phosphate <=> beta-D-Fructose 6-phosphate (R02740, EC 5.3.1.9). Catalysed by glucose-6-phosphate isomerase: pgi.
- (R)-Lactate <=> Pyruvate. (R)-Lactate + NAD+ <=> Pyruvate + NADH + H+ (R00704, EC 1.1.1.28). Catalysed by D-lactate dehydrogenase: ldhA (SVXNc_0992).
- D-Fructose 1-phosphate <=> Glycerone phosphate. D-Fructose 1-phosphate <=> Glycerone phosphate + D-Glyceraldehyde (R02568, EC 4.1.2.13). Catalysed by fructose-bisphosphate aldolase, class I: SVXNc_0147.
- beta-D-Glucose <=> beta-D-Glucose 6-phosphate. ATP + beta-D-Glucose <=> ADP + beta-D-Glucose 6-phosphate (R01600, EC 2.7.1.2). Catalysed by glucokinase: glk (SVXNc_0550).
- beta-D-Glucose <=> beta-D-Glucose 6-phosphate. beta-D-Glucose + ADP <=> beta-D-Glucose 6-phosphate + AMP (R09086, EC 2.7.1.147). Catalysed by ADP-dependent phosphofructokinase/glucokinase: pfk2.
- alpha-D-Glucose <=> alpha-D-Glucose 6-phosphate. ATP + alpha-D-Glucose <=> ADP + alpha-D-Glucose 6-phosphate (R01786, EC 2.7.1.2). Catalysed by glucokinase: glk.
- alpha-D-Glucose <=> alpha-D-Glucose 6-phosphate. alpha-D-Glucose + ADP <=> alpha-D-Glucose 6-phosphate + AMP (R09085, EC 2.7.1.147). Catalysed by ADP-dependent phosphofructokinase/glucokinase: pfk2.
- D-Glucose 1-phosphate <=> alpha-D-Glucose 6-phosphate (R00959, EC 5.4.2.2). Catalysed by phosphomannomutase / phosphoglucomutase: manB (SVXNc_0127), manB2 (SVXNc_0558).

## Other genes on the map
- SVXNc_0473: ferredoxin, 2Fe-2S [K04755]
